Nucleotide salvage pathway in Staphylococcus aureus M1016
Subsystem of AGORA2 Staphylococcus aureus M1016, a genome-scale metabolic model of Staphylococcus aureus M1016, version 2.01. It holds 4 reactions and 4 genes.

- Adenine + 5-Phospho-alpha-D-ribose 1-diphosphate -> AMP + Diphosphate in the cytosol. Adenine Phosphoribosyltransferase (EC 2.4.2.7, 2.4.2.8), encoded by U57_RS09860.
- Guanine + 5-Phospho-alpha-D-ribose 1-diphosphate -> GMP + Diphosphate in the cytosol. Guanine Phosphoribosyltransferase (EC 2.4.2.22, 2.4.2.7, 2.4.2.8), encoded by U57_RS04225.
- Hypoxanthine + 5-Phospho-alpha-D-ribose 1-diphosphate -> IMP + Diphosphate in the cytosol. Hypoxanthine Phosphoribosyltransferase (Hypoxanthine) (EC 2.4.2.8), encoded by U57_RS04225.
- 5-Phospho-alpha-D-ribose 1-diphosphate + uracil -> Diphosphate + UMP in the cytosol. uracil phosphoribosyltransferase (EC 2.4.2.9), encoded by U57_RS07715 and (U57_RS12280 or U57_RS07715).